Phenylalanine, tyrosine and tryptophan biosynthesis - Mucilaginibacter sp. 21P
KEGG pathway mug00400
Organism: Mucilaginibacter sp. 21P (Prokaryotes > Bacteria > Bacteroidota > Mucilaginibacter)
Derived from the reference map by orthology, which does not show that the pathway is active here.
Only part of this genome's gene assignments is listed here.
Class: Metabolism > Amino acid metabolism

[Reactions]
2-Dehydro-3-deoxy-D-arabino-heptonate 7-phosphate => 3-Dehydroquinate. 2-Dehydro-3-deoxy-D-arabino-heptonate 7-phosphate <=> 3-Dehydroquinate + Orthophosphate (R03083, EC 4.2.3.4). Catalysed by 3-dehydroquinate synthase: aroB (INP83_13175).
3-Dehydroquinate <=> 3-Dehydroshikimate. 3-Dehydroquinate <=> 3-Dehydroshikimate + H2O (R03084, EC 4.2.1.10). Catalysed by 3-dehydroquinate dehydratase II: aroQ (INP83_16455).
Shikimate 3-phosphate <=> 5-O-(1-Carboxyvinyl)-3-phosphoshikimate. Phosphoenolpyruvate + Shikimate 3-phosphate <=> Orthophosphate + 5-O-(1-Carboxyvinyl)-3-phosphoshikimate (R03460, EC 2.5.1.19). Catalysed by 3-phosphoshikimate 1-carboxyvinyltransferase: aroA (INP83_10545).
5-O-(1-Carboxyvinyl)-3-phosphoshikimate => Chorismate. 5-O-(1-Carboxyvinyl)-3-phosphoshikimate <=> Chorismate + Orthophosphate (R01714, EC 4.2.3.5). Catalysed by chorismate synthase: aroC (INP83_10540).
Indoleglycerol phosphate <=> L-Tryptophan. L-Serine + Indoleglycerol phosphate <=> L-Tryptophan + D-Glyceraldehyde 3-phosphate + H2O (R02722, EC 4.2.1.20). Catalysed by tryptophan synthase beta chain: trpB (INP83_16010).
Phenylpyruvate <=> L-Phenylalanine. L-Phenylalanine + 2-Oxoglutarate <=> Phenylpyruvate + L-Glutamate (R00694, EC 2.6.1.1, 2.6.1.9). Catalysed by aspartate aminotransferase: INP83_05630; histidinol-phosphate aminotransferase: hisC (INP83_10245).
3-(4-Hydroxyphenyl)pyruvate <=> L-Tyrosine. L-Tyrosine + 2-Oxoglutarate <=> 3-(4-Hydroxyphenyl)pyruvate + L-Glutamate (R00734, EC 2.6.1.1, 2.6.1.9). Catalysed by aspartate aminotransferase: INP83_05630; histidinol-phosphate aminotransferase: hisC.
Indoleglycerol phosphate <=> Indole. Indoleglycerol phosphate <=> Indole + D-Glyceraldehyde 3-phosphate (R02340, EC 4.2.1.20). Catalysed by tryptophan synthase beta chain: trpB.
Indole => L-Tryptophan. L-Serine + Indole <=> L-Tryptophan + H2O (R00674, EC 4.2.1.20). Catalysed by tryptophan synthase beta chain: trpB.

[Modules complete in this genome]
Tryptophan biosynthesis, chorismate => tryptophan (M00023)
